A KEGG organism pathway
Organism: Salinibacter ruber DSM 13855 (Prokaryotes > Bacteria > Rhodothermota > Salinibacter) (part 1 of 2)
The steps and any description are KEGG's general ones. This genome's genes are matched to them by orthology.

## Reaction sequence 1
1) L-Glutamate <=> L-Glutamyl-tRNA(Glu). tRNA(Glu) + L-Glutamate + ATP <=> L-Glutamyl-tRNA(Glu) + Diphosphate + AMP (R05578, EC 6.1.1.17). Catalysed by glutamyl-tRNA synthetase: gltX (SRU_1796).
2) L-Glutamyl-tRNA(Glu) <=> (S)-4-Amino-5-oxopentanoate. L-Glutamyl-tRNA(Glu) + NADPH + H+ <=> (S)-4-Amino-5-oxopentanoate + tRNA(Glu) + NADP+ (R04109, EC 1.2.1.70). Catalysed by glutamyl-tRNA reductase: hemA (SRU_1555).
3) (S)-4-Amino-5-oxopentanoate <=> 5-Aminolevulinate. 5-Aminolevulinate <=> (S)-4-Amino-5-oxopentanoate (R02272, EC 5.4.3.8). Catalysed by glutamate-1-semialdehyde 2,1-aminomutase: hemL (SRU_1740).
4) 5-Aminolevulinate <=> Porphobilinogen. 2 5-Aminolevulinate <=> Porphobilinogen + 2 H2O (R00036, EC 4.2.1.24). Catalysed by porphobilinogen synthase: hemB (SRU_1013).
5) Porphobilinogen <=> Hydroxymethylbilane. 4 Porphobilinogen + H2O <=> Hydroxymethylbilane + 4 Ammonia (R00084, EC 2.5.1.61). Catalysed by hydroxymethylbilane synthase: hemC (SRU_1554).
6) Hydroxymethylbilane <=> Uroporphyrinogen III. Hydroxymethylbilane <=> Uroporphyrinogen III + H2O (R03165, EC 4.2.1.75). Catalysed by uroporphyrinogen-III synthase: hemD (SRU_1553).
7) Uroporphyrinogen III <=> Coproporphyrinogen III. Uroporphyrinogen III <=> Coproporphyrinogen III + 4 CO2 (R03197, EC 4.1.1.37). Catalysed by uroporphyrinogen decarboxylase: hemE (SRU_1702).
8) Coproporphyrinogen III <=> Protoporphyrinogen IX. Coproporphyrinogen III + Oxygen <=> Protoporphyrinogen IX + 2 CO2 + 2 H2O (R03220, EC 1.3.3.3). Catalysed by coproporphyrinogen III oxidase: hemF (SRU_1742). Alternatively: Coproporphyrinogen III + 2 S-Adenosyl-L-methionine <=> Protoporphyrinogen IX + 2 CO2 + 2 L-Methionine + 2 5'-Deoxyadenosine (R06895, EC 1.3.98.3). Catalysed by oxygen-independent coproporphyrinogen III oxidase: hemN (SRU_0746).
9) Protoporphyrinogen IX <=> Protoporphyrin. Protoporphyrinogen IX + 3 Oxygen <=> Protoporphyrin + 3 Hydrogen peroxide (R03222, EC 1.3.3.4). Catalysed by protoporphyrinogen/coproporphyrinogen III oxidase: hemG (SRU_1215).
10) Protoporphyrin <=> Heme. Protoporphyrin + Fe2+ <=> Heme + 2 H+ (R00310, EC 4.98.1.1). Catalysed by protoporphyrin/coproporphyrin ferrochelatase: hemH (SRU_1741), hemH (SRU_2695).

## Reaction sequence 2
1) Pyruvate <=> (S)-2-Acetolactate. (S)-2-Acetolactate + CO2 <=> 2 Pyruvate (R00226, EC 2.2.1.6). Catalysed by acetolactate synthase I/II/III large subunit: ilvB (SRU_2145); acetolactate synthase I/III small subunit: SRU_2146.
2) (S)-2-Acetolactate <=> 3-Hydroxy-3-methyl-2-oxobutanoic acid (R05071, EC 1.1.1.86). Catalysed by ketol-acid reductoisomerase: ilvC (SRU_2147).
3) 3-Hydroxy-3-methyl-2-oxobutanoic acid <=> (R)-2,3-Dihydroxy-3-methylbutanoate. (R)-2,3-Dihydroxy-3-methylbutanoate + NADP+ <=> 3-Hydroxy-3-methyl-2-oxobutanoic acid + NADPH + H+ (R04440, EC 1.1.1.86). Catalysed by ketol-acid reductoisomerase: ilvC.
- Alternative to steps 2-3: (S)-2-Acetolactate => (R)-2,3-Dihydroxy-3-methylbutanoate. (R)-2,3-Dihydroxy-3-methylbutanoate + NADP+ <=> (S)-2-Acetolactate + NADPH + H+ (R04439, EC 1.1.1.86). Catalysed by ketol-acid reductoisomerase: ilvC.
4) (R)-2,3-Dihydroxy-3-methylbutanoate <=> 3-Methyl-2-oxobutanoic acid. (R)-2,3-Dihydroxy-3-methylbutanoate <=> 3-Methyl-2-oxobutanoic acid + H2O (R04441, EC 4.2.1.9). Catalysed by dihydroxy-acid dehydratase: ilvD (SRU_2153).
5) 3-Methyl-2-oxobutanoic acid <=> L-Valine. L-Valine + 2-Oxoglutarate <=> 3-Methyl-2-oxobutanoic acid + L-Glutamate (R01214, EC 2.6.1.42). Catalysed by branched-chain amino acid aminotransferase: ilvE (SRU_2317).
6) New starting compound: 2-Oxobutanoate <=> (S)-2-Aceto-2-hydroxybutanoate. Pyruvate + 2-Oxobutanoate <=> (S)-2-Aceto-2-hydroxybutanoate + CO2 (R08648, EC 2.2.1.6). Catalysed by acetolactate synthase I/II/III large subunit: ilvB; acetolactate synthase I/III small subunit: SRU_2146.
7) (S)-2-Aceto-2-hydroxybutanoate <=> (R)-3-Hydroxy-3-methyl-2-oxopentanoate (R05069, EC 1.1.1.86). Catalysed by ketol-acid reductoisomerase: ilvC.
8) (R)-3-Hydroxy-3-methyl-2-oxopentanoate <=> (R)-2,3-Dihydroxy-3-methylpentanoate. (R)-2,3-Dihydroxy-3-methylpentanoate + NADP+ <=> (R)-3-Hydroxy-3-methyl-2-oxopentanoate + NADPH + H+ (R05068, EC 1.1.1.86). Catalysed by ketol-acid reductoisomerase: ilvC.
9) (R)-2,3-Dihydroxy-3-methylpentanoate <=> (S)-3-Methyl-2-oxopentanoic acid. (R)-2,3-Dihydroxy-3-methylpentanoate <=> (S)-3-Methyl-2-oxopentanoic acid + H2O (R05070, EC 4.2.1.9). Catalysed by dihydroxy-acid dehydratase: ilvD.
10) (S)-3-Methyl-2-oxopentanoic acid <=> L-Isoleucine. L-Isoleucine + 2-Oxoglutarate <=> (S)-3-Methyl-2-oxopentanoic acid + L-Glutamate (R02199, EC 2.6.1.42). Catalysed by branched-chain amino acid aminotransferase: ilvE.

## Reaction sequence 3
1) 5-Phospho-alpha-D-ribose 1-diphosphate <=> 1-(5-Phospho-D-ribosyl)-ATP. 1-(5-Phospho-D-ribosyl)-ATP + Diphosphate <=> ATP + 5-Phospho-alpha-D-ribose 1-diphosphate (R01071, EC 2.4.2.17). Catalysed by ATP phosphoribosyltransferase: hisG (SRU_0727).
2) 1-(5-Phospho-D-ribosyl)-ATP <=> Phosphoribosyl-AMP. 1-(5-Phospho-D-ribosyl)-ATP + H2O <=> Phosphoribosyl-AMP + Diphosphate (R04035, EC 3.6.1.31). Catalysed by phosphoribosyl-ATP pyrophosphohydrolase: SRU_0728.
3) Phosphoribosyl-AMP <=> 5-(5-Phospho-D-ribosylaminoformimino)-1-(5-phosphoribosyl)-imidazole-4-carboxamide. Phosphoribosyl-AMP + H2O <=> 5-(5-Phospho-D-ribosylaminoformimino)-1-(5-phosphoribosyl)-imidazole-4-carboxamide (R04037, EC 3.5.4.19). Catalysed by phosphoribosyl-AMP cyclohydrolase: SRU_1018.
4) 5-(5-Phospho-D-ribosylaminoformimino)-1-(5-phosphoribosyl)-imidazole-4-carboxamide <=> N-(5'-Phospho-D-1'-ribulosylformimino)-5-amino-1-(5''-phospho-D-ribosyl)-4-imidazolecarboxamide (R04640, EC 5.3.1.16). Catalysed by phosphoribosylformimino-5-aminoimidazole carboxamide ribotide isomerase: hisA (SRU_1564).
5) N-(5'-Phospho-D-1'-ribulosylformimino)-5-amino-1-(5''-phospho-D-ribosyl)-4-imidazolecarboxamide <=> D-erythro-1-(Imidazol-4-yl)glycerol 3-phosphate. N-(5'-Phospho-D-1'-ribulosylformimino)-5-amino-1-(5''-phospho-D-ribosyl)-4-imidazolecarboxamide + L-Glutamine <=> D-erythro-1-(Imidazol-4-yl)glycerol 3-phosphate + 1-(5'-Phosphoribosyl)-5-amino-4-imidazolecarboxamide + L-Glutamate (R04558, EC 4.3.2.10). Catalysed by imidazole glycerol-phosphate synthase subunit HisF: hisF (SRU_1565); imidazole glycerol-phosphate synthase subunit HisH: hisH (SRU_1561).
6) D-erythro-1-(Imidazol-4-yl)glycerol 3-phosphate <=> 3-(Imidazol-4-yl)-2-oxopropyl phosphate. D-erythro-1-(Imidazol-4-yl)glycerol 3-phosphate <=> 3-(Imidazol-4-yl)-2-oxopropyl phosphate + H2O (R03457, EC 4.2.1.19). Catalysed by imidazoleglycerol-phosphate dehydratase: hisB (SRU_1559).
7) 3-(Imidazol-4-yl)-2-oxopropyl phosphate <=> L-Histidinol phosphate. L-Histidinol phosphate + 2-Oxoglutarate <=> 3-(Imidazol-4-yl)-2-oxopropyl phosphate + L-Glutamate (R03243, EC 2.6.1.9). Catalysed by histidinol-phosphate aminotransferase: hisC (SRU_2128).
8) L-Histidinol phosphate <=> L-Histidinol. L-Histidinol phosphate + H2O <=> L-Histidinol + Orthophosphate (R03013, EC 3.1.3.15). Catalysed by histidinol-phosphatase: SRU_1342.
9) L-Histidinol <=> L-Histidinal. L-Histidinol + NAD+ <=> L-Histidinal + NADH + H+ (R03012, EC 1.1.1.23). Catalysed by histidinol dehydrogenase: hisD (SRU_2127).
10) L-Histidinal <=> L-Histidine. L-Histidinal + H2O + NAD+ <=> L-Histidine + NADH + H+ (R01163, EC 1.1.1.23). Catalysed by histidinol dehydrogenase: hisD.

## Reaction sequence 4
1) Chorismate <=> Anthranilate. Chorismate + Ammonia <=> Anthranilate + Pyruvate + H2O (R00985, EC 4.1.3.27). Catalysed by anthranilate synthase component I: trpE (SRU_1662); anthranilate synthase component II: SRU_1665. Alternatively: Chorismate + L-Glutamine <=> Anthranilate + Pyruvate + L-Glutamate (R00986, EC 4.1.3.27). Catalysed by anthranilate synthase component I: trpE; anthranilate synthase component II: SRU_1665.
2) Anthranilate <=> N-(5-Phospho-D-ribosyl)anthranilate. N-(5-Phospho-D-ribosyl)anthranilate + Diphosphate <=> Anthranilate + 5-Phospho-alpha-D-ribose 1-diphosphate (R01073, EC 2.4.2.18). Catalysed by anthranilate phosphoribosyltransferase: trpD (SRU_1666).
3) N-(5-Phospho-D-ribosyl)anthranilate <=> 1-(2-Carboxyphenylamino)-1-deoxy-D-ribulose 5-phosphate (R03509, EC 5.3.1.24). Catalysed by phosphoribosylanthranilate isomerase: trpF (SRU_1668).
4) 1-(2-Carboxyphenylamino)-1-deoxy-D-ribulose 5-phosphate <=> Indoleglycerol phosphate. 1-(2-Carboxyphenylamino)-1-deoxy-D-ribulose 5-phosphate <=> Indoleglycerol phosphate + CO2 + H2O (R03508, EC 4.1.1.48). Catalysed by indole-3-glycerol phosphate synthase: trpC (SRU_1667).
5) Indoleglycerol phosphate <=> L-Tryptophan. L-Serine + Indoleglycerol phosphate <=> L-Tryptophan + D-Glyceraldehyde 3-phosphate + H2O (R02722, EC 4.2.1.20). Catalysed by tryptophan synthase alpha chain: trpA (SRU_1670); tryptophan synthase beta chain: trpB (SRU_1669).

## Reaction sequence 5
1) L-Aspartate <=> 4-Phospho-L-aspartate. ATP + L-Aspartate <=> ADP + 4-Phospho-L-aspartate (R00480, EC 2.7.2.4). Catalysed by aspartate kinase: lysC (SRU_0481), lysC (SRU_1745); bifunctional aspartokinase / homoserine dehydrogenase 1: SRU_0482, SRU_0691; bifunctional diaminopimelate decarboxylase / aspartate kinase: SRU_0301.
2) 4-Phospho-L-aspartate <=> L-Aspartate 4-semialdehyde. L-Aspartate 4-semialdehyde + Orthophosphate + NADP+ <=> 4-Phospho-L-aspartate + NADPH + H+ (R02291, EC 1.2.1.11). Catalysed by aspartate-semialdehyde dehydrogenase: asd (SRU_1838).
3) L-Aspartate 4-semialdehyde <=> L-Homoserine. L-Homoserine + NAD+ <=> L-Aspartate 4-semialdehyde + NADH + H+ (R01773, EC 1.1.1.3). Catalysed by bifunctional aspartokinase / homoserine dehydrogenase 1: SRU_0482, SRU_0691. Alternatively: L-Homoserine + NADP+ <=> L-Aspartate 4-semialdehyde + NADPH + H+ (R01775, EC 1.1.1.3). Catalysed by bifunctional aspartokinase / homoserine dehydrogenase 1: SRU_0482, SRU_0691.
4) L-Homoserine <=> O-Phospho-L-homoserine. ATP + L-Homoserine <=> ADP + O-Phospho-L-homoserine (R01771, EC 2.7.1.39). Catalysed by homoserine kinase: thrB (SRU_0690).
5) O-Phospho-L-homoserine <=> L-Threonine. O-Phospho-L-homoserine + H2O <=> L-Threonine + Orthophosphate (R01466, EC 4.2.3.1). Catalysed by threonine synthase: thrC (SRU_2377).

## Reaction sequence 6 (genes listed for only part of it)
1) Geranylgeranyl diphosphate <=> Prephytoene diphosphate. 2 Geranylgeranyl diphosphate <=> Diphosphate + Prephytoene diphosphate (R02065, EC 2.5.1.32). Catalysed by 15-cis-phytoene synthase: crtB (SRU_1430), SRU_1478.
2) Prephytoene diphosphate <=> 15-cis-Phytoene. Prephytoene diphosphate <=> Diphosphate + 15-cis-Phytoene (R04218, EC 2.5.1.32). Catalysed by 15-cis-phytoene synthase: crtB, SRU_1478.
3) 15-cis-Phytoene <=> 15,9'-dicis-Phytofluene. Reaction R09653. No gene is listed for this step.
4) 15,9'-dicis-Phytofluene <=> 9,15,9'-tricis-zeta-Carotene. Reaction R09654. No gene is listed for this step.
5) 9,15,9'-tricis-zeta-Carotene <=> 9,9'-dicis-zeta-Carotene. Reaction R09655. No gene is listed for this step.
6) 9,9'-dicis-zeta-Carotene <=> 7,9,9'-tricis-Neurosporene. Reaction R09656. No gene is listed for this step.
7) 7,9,9'-tricis-Neurosporene <=> 7,9,7',9'-tetracis-Lycopene. Reaction R09658. No gene is listed for this step.
8) 7,9,7',9'-tetracis-Lycopene <=> Lycopene. Reaction R07512. No gene is listed for this step.
9) From the product of step 2: 15-cis-Phytoene <=> all-trans-Phytofluene. 15-cis-Phytoene + Acceptor <=> all-trans-Phytofluene + Reduced acceptor (R09692, EC 1.3.99.28, 1.3.99.29, 1.3.99.31). Catalysed by phytoene desaturase: crtI (SRU_2060).
10) all-trans-Phytofluene <=> all-trans-zeta-Carotene. all-trans-Phytofluene + Acceptor <=> all-trans-zeta-Carotene + Reduced acceptor (R04787, EC 1.3.99.28, 1.3.99.29, 1.3.99.31). Catalysed by phytoene desaturase: crtI.
11) all-trans-zeta-Carotene <=> all-trans-Neurosporene. all-trans-zeta-Carotene + Reduced acceptor + Oxygen <=> all-trans-Neurosporene + 2 H2O + Acceptor (R04798, EC 1.3.99.26, 1.3.99.28, 1.3.99.31). Catalysed by phytoene desaturase: crtI.
12) all-trans-Neurosporene <=> Lycopene. all-trans-Neurosporene + Reduced acceptor + Oxygen <=> Lycopene + Acceptor + 2 H2O (R04800, EC 1.3.99.26, 1.3.99.31). Catalysed by phytoene desaturase: crtI.

## Reaction sequence 7
1) 3-Methyl-2-oxobutanoic acid + Acetyl-CoA <=> alpha-Isopropylmalate. alpha-Isopropylmalate + CoA <=> Acetyl-CoA + 3-Methyl-2-oxobutanoic acid + H2O (R01213, EC 2.3.3.13). Catalysed by 2-isopropylmalate synthase: leuA (SRU_2149), SRU_2154.
2) alpha-Isopropylmalate <=> (2R,3S)-3-Isopropylmalate. alpha-Isopropylmalate <=> 2-Isopropylmaleate + H2O (R03968, EC 4.2.1.33). Catalysed by 3-isopropylmalate/(R)-2-methylmalate dehydratase large subunit: leuC (SRU_2150); 3-isopropylmalate/(R)-2-methylmalate dehydratase small subunit: leuD (SRU_2152). Then: (2R,3S)-3-Isopropylmalate <=> 2-Isopropylmaleate + H2O (R04001, EC 4.2.1.33). Catalysed by 3-isopropylmalate/(R)-2-methylmalate dehydratase large subunit: leuC; 3-isopropylmalate/(R)-2-methylmalate dehydratase small subunit: leuD.
3) (2R,3S)-3-Isopropylmalate => 4-Methyl-2-oxopentanoate. (2R,3S)-3-Isopropylmalate + NAD+ <=> (2S)-2-Isopropyl-3-oxosuccinate + NADH + H+ (R04426, EC 1.1.1.85). Catalysed by 3-isopropylmalate dehydrogenase: leuB (SRU_2148). Then: 4-Methyl-2-oxopentanoate + CO2 <=> (2S)-2-Isopropyl-3-oxosuccinate (R01652). Non-enzymatic.

## Reaction sequence 8
1) D-Glucose 1-phosphate <=> dTDP-glucose. dTTP + D-Glucose 1-phosphate <=> Diphosphate + dTDP-glucose (R02328, EC 2.7.7.24). Catalysed by glucose-1-phosphate thymidylyltransferase: rfbA (SRU_0589), graD (SRU_0651).
2) dTDP-glucose <=> dTDP-4-oxo-6-deoxy-D-glucose. dTDP-glucose <=> dTDP-4-oxo-6-deoxy-D-glucose + H2O (R06513, EC 4.2.1.46). Catalysed by dTDP-glucose 4,6-dehydratase: rfbB (SRU_0588), SRU_0597, SRU_2708.
3) dTDP-4-oxo-6-deoxy-D-glucose <=> dTDP-4-dehydro-beta-L-rhamnose (R06514, EC 5.1.3.13). Catalysed by dTDP-4-dehydrorhamnose 3,5-epimerase: rfbC (SRU_0590).
4) dTDP-4-dehydro-beta-L-rhamnose <=> dTDP-L-rhamnose. dTDP-L-rhamnose + NADP+ <=> dTDP-4-dehydro-beta-L-rhamnose + NADPH + H+ (R02777, EC 1.1.1.133). Catalysed by dTDP-4-dehydrorhamnose reductase: rfbD (SRU_0591), SRU_1854.

## Reaction sequence 9
1) Dimethylallyl diphosphate + Isopentenyl diphosphate <=> Geranyl diphosphate. Dimethylallyl diphosphate + Isopentenyl diphosphate <=> Diphosphate + Geranyl diphosphate (R01658, EC 2.5.1.1). Catalysed by geranylgeranyl diphosphate synthase, type II: idsA (SRU_1874).
2) Geranyl diphosphate + Isopentenyl diphosphate <=> trans,trans-Farnesyl diphosphate. Geranyl diphosphate + Isopentenyl diphosphate <=> Diphosphate + trans,trans-Farnesyl diphosphate (R02003, EC 2.5.1.10). Catalysed by geranylgeranyl diphosphate synthase, type II: idsA.
3) trans,trans-Farnesyl diphosphate + Isopentenyl diphosphate <=> Geranylgeranyl diphosphate. trans,trans-Farnesyl diphosphate + Isopentenyl diphosphate <=> Diphosphate + Geranylgeranyl diphosphate (R02061, EC 2.5.1.29). Catalysed by geranylgeranyl diphosphate synthase, type II: idsA.

## Reaction sequence 10 (genes listed for only part of it)
1) GTP <=> 2,5-Diamino-6-(5-phospho-D-ribosylamino)pyrimidin-4(3H)-one. GTP + 4 H2O <=> Formate + 2,5-Diamino-6-(5-phospho-D-ribosylamino)pyrimidin-4(3H)-one + 2 Orthophosphate (R00425, EC 3.5.4.25). Catalysed by GTP cyclohydrolase II: SRU_1510; 3,4-dihydroxy 2-butanone 4-phosphate synthase / GTP cyclohydrolase II: ribBA (SRU_0012).
2) 2,5-Diamino-6-(5-phospho-D-ribosylamino)pyrimidin-4(3H)-one <=> 5-Amino-6-(5'-phosphoribosylamino)uracil. 2,5-Diamino-6-(5-phospho-D-ribosylamino)pyrimidin-4(3H)-one + H2O <=> 5-Amino-6-(5'-phosphoribosylamino)uracil + Ammonia (R03459, EC 3.5.4.26). Catalysed by diaminohydroxyphosphoribosylaminopyrimidine deaminase / 5-amino-6-(5-phosphoribosylamino)uracil reductase: ribD (SRU_2302).
3) 5-Amino-6-(5'-phosphoribosylamino)uracil <=> 5-Amino-6-(5'-phospho-D-ribitylamino)uracil. 5-Amino-6-(5'-phospho-D-ribitylamino)uracil + NADP+ <=> 5-Amino-6-(5'-phosphoribosylamino)uracil + NADPH + H+ (R03458, EC 1.1.1.193). Catalysed by diaminohydroxyphosphoribosylaminopyrimidine deaminase / 5-amino-6-(5-phosphoribosylamino)uracil reductase: ribD.
4) 5-Amino-6-(5'-phospho-D-ribitylamino)uracil <=> 5-Amino-6-(1-D-ribitylamino)uracil. Reaction R07280. No gene is listed for this step.
5) New starting compound: D-Ribulose 5-phosphate <=> L-3,4-Dihydroxybutan-2-one 4-phosphate. D-Ribulose 5-phosphate <=> L-3,4-Dihydroxybutan-2-one 4-phosphate + Formate (R07281, EC 4.1.99.12). Catalysed by 3,4-dihydroxy 2-butanone 4-phosphate synthase / GTP cyclohydrolase II: ribBA.
6) 5-Amino-6-(1-D-ribitylamino)uracil + L-3,4-Dihydroxybutan-2-one 4-phosphate <=> 6,7-Dimethyl-8-(D-ribityl)lumazine. 5-Amino-6-(1-D-ribitylamino)uracil + L-3,4-Dihydroxybutan-2-one 4-phosphate <=> 6,7-Dimethyl-8-(D-ribityl)lumazine + 2 H2O + Orthophosphate (R04457, EC 2.5.1.78). Catalysed by 6,7-dimethyl-8-ribityllumazine synthase: ribE (SRU_1068).
7) 6,7-Dimethyl-8-(D-ribityl)lumazine <=> Riboflavin. 2 6,7-Dimethyl-8-(D-ribityl)lumazine <=> Riboflavin + 5-Amino-6-(1-D-ribitylamino)uracil (R00066, EC 2.5.1.9). Catalysed by riboflavin synthase: ribE (SRU_2303).
8) Riboflavin <=> FMN. ATP + Riboflavin <=> ADP + FMN (R00549, EC 2.7.1.26). Catalysed by riboflavin kinase / FMN adenylyltransferase: ribF (SRU_1775).
9) FMN <=> FAD. ATP + FMN <=> Diphosphate + FAD (R00161, EC 2.7.7.2). Catalysed by riboflavin kinase / FMN adenylyltransferase: ribF.

## Reaction sequence 11 (genes listed for only part of it)
1) Chorismate <=> Isochorismate (R01717, EC 5.4.4.2). Catalysed by menaquinone-specific isochorismate synthase: SRU_1350.
2) Isochorismate <=> 2-Succinyl-5-enolpyruvyl-6-hydroxy-3-cyclohexene-1-carboxylate. Isochorismate + 2-Oxoglutarate <=> 2-Succinyl-5-enolpyruvyl-6-hydroxy-3-cyclohexene-1-carboxylate + CO2 (R08165, EC 2.2.1.9). Catalysed by 2-succinyl-5-enolpyruvyl-6-hydroxy-3-cyclohexene-1-carboxylate synthase: menD (SRU_1351).
3) 2-Succinyl-5-enolpyruvyl-6-hydroxy-3-cyclohexene-1-carboxylate <=> (1R,6R)-6-Hydroxy-2-succinylcyclohexa-2,4-diene-1-carboxylate. Reaction R08166. No gene is listed for this step.
4) (1R,6R)-6-Hydroxy-2-succinylcyclohexa-2,4-diene-1-carboxylate <=> 2-Succinylbenzoate. 2-Succinylbenzoate + H2O <=> (1R,6R)-6-Hydroxy-2-succinylcyclohexa-2,4-diene-1-carboxylate (R04031, EC 4.2.1.113). Catalysed by o-succinylbenzoate synthase: menC (SRU_1354).
5) 2-Succinylbenzoate <=> 2-Succinylbenzoyl-CoA. ATP + 2-Succinylbenzoate + CoA <=> AMP + Diphosphate + 2-Succinylbenzoyl-CoA (R04030, EC 6.2.1.26). Catalysed by o-succinylbenzoate---CoA ligase: menE (SRU_1355).
6) 2-Succinylbenzoyl-CoA <=> 1,4-Dihydroxy-2-naphthoyl-CoA. 2-Succinylbenzoyl-CoA <=> 1,4-Dihydroxy-2-naphthoyl-CoA + H2O (R07263, EC 4.1.3.36). Catalysed by naphthoate synthase: menB (SRU_2766).
7) 1,4-Dihydroxy-2-naphthoyl-CoA <=> 1,4-Dihydroxy-2-naphthoate. 1,4-Dihydroxy-2-naphthoyl-CoA + H2O <=> 1,4-Dihydroxy-2-naphthoate + CoA (R07262, EC 3.1.2.28). Catalysed by 1,4-dihydroxy-2-naphthoyl-CoA hydrolase: SRU_2740.
8) 1,4-Dihydroxy-2-naphthoate + all-trans-Polyprenyl diphosphate <=> Demethylmenaquinol. all-trans-Polyprenyl diphosphate + 1,4-Dihydroxy-2-naphthoate <=> Demethylmenaquinol + Diphosphate + CO2 (R10757, EC 2.5.1.74). Catalysed by 1,4-dihydroxy-2-naphthoate polyprenyltransferase: menA (SRU_1353).
9) Demethylmenaquinol <=> Menaquinol. Demethylmenaquinol + S-Adenosyl-L-methionine <=> Menaquinol + S-Adenosyl-L-homocysteine (R09736, EC 2.1.1.163). Catalysed by demethylmenaquinone methyltransferase / 2-methoxy-6-polyprenyl-1,4-benzoquinol methylase: ubiE (SRU_0824).

## Reaction sequence 12 (genes listed for only part of it)
1) D-Glyceraldehyde 3-phosphate + Pyruvate <=> 1-Deoxy-D-xylulose 5-phosphate. Reaction R05636. No gene is listed for this step.
2) 1-Deoxy-D-xylulose 5-phosphate <=> 2-C-Methyl-D-erythritol 4-phosphate. 2-C-Methyl-D-erythritol 4-phosphate + NADP+ <=> 1-Deoxy-D-xylulose 5-phosphate + NADPH + H+ (R05688, EC 1.1.1.267). Catalysed by 1-deoxy-D-xylulose-5-phosphate reductoisomerase: dxr (SRU_1849).
3) 2-C-Methyl-D-erythritol 4-phosphate <=> 4-(Cytidine 5'-diphospho)-2-C-methyl-D-erythritol. 2-C-Methyl-D-erythritol 4-phosphate + CTP <=> 4-(Cytidine 5'-diphospho)-2-C-methyl-D-erythritol + Diphosphate (R05633, EC 2.7.7.60). Catalysed by 2-C-methyl-D-erythritol 4-phosphate cytidylyltransferase: SRU_1652.
4) 4-(Cytidine 5'-diphospho)-2-C-methyl-D-erythritol <=> 2-Phospho-4-(cytidine 5'-diphospho)-2-C-methyl-D-erythritol. 4-(Cytidine 5'-diphospho)-2-C-methyl-D-erythritol + ATP <=> 2-Phospho-4-(cytidine 5'-diphospho)-2-C-methyl-D-erythritol + ADP (R05634, EC 2.7.1.148). Catalysed by 4-diphosphocytidyl-2-C-methyl-D-erythritol kinase: ispE (SRU_0689).
5) 2-Phospho-4-(cytidine 5'-diphospho)-2-C-methyl-D-erythritol <=> 2-C-Methyl-D-erythritol 2,4-cyclodiphosphate. 2-Phospho-4-(cytidine 5'-diphospho)-2-C-methyl-D-erythritol <=> 2-C-Methyl-D-erythritol 2,4-cyclodiphosphate + CMP (R05637, EC 4.6.1.12). Catalysed by 2-C-methyl-D-erythritol 2,4-cyclodiphosphate synthase: ispF (SRU_1651).
6) 2-C-Methyl-D-erythritol 2,4-cyclodiphosphate <=> 1-Hydroxy-2-methyl-2-butenyl 4-diphosphate. 2-C-Methyl-D-erythritol 2,4-cyclodiphosphate + 2 Reduced ferredoxin <=> 1-Hydroxy-2-methyl-2-butenyl 4-diphosphate + H2O + 2 Oxidized ferredoxin (R08689, EC 1.17.7.1). Catalysed by (E)-4-hydroxy-3-methylbut-2-enyl-diphosphate synthase: ispG (SRU_0682). Alternatively: 1-Hydroxy-2-methyl-2-butenyl 4-diphosphate + H2O + Oxidized flavodoxin <=> 2-C-Methyl-D-erythritol 2,4-cyclodiphosphate + Reduced flavodoxin (R10859, EC 1.17.7.3). Catalysed by (E)-4-hydroxy-3-methylbut-2-enyl-diphosphate synthase: ispG.
7) 1-Hydroxy-2-methyl-2-butenyl 4-diphosphate <=> Isopentenyl diphosphate. 1-Hydroxy-2-methyl-2-butenyl 4-diphosphate + 2 Reduced ferredoxin + 2 H+ <=> Isopentenyl diphosphate + 2 Oxidized ferredoxin + H2O (R05884, EC 1.17.7.4). Catalysed by 4-hydroxy-3-methylbut-2-en-1-yl diphosphate reductase: ispH (SRU_1880).
8) Isopentenyl diphosphate <=> Dimethylallyl diphosphate (R01123, EC 5.3.3.2). Catalysed by isopentenyl-diphosphate Delta-isomerase: idi (SRU_1900).

## Reaction sequence 13 (genes listed for only part of it)
1) L-Aspartate <=> 4-Phospho-L-aspartate. Reaction R00480 (lysC, SRU_0482, SRU_0691, SRU_0301), as in step 1 of reaction sequence 5.
2) 4-Phospho-L-aspartate <=> L-Aspartate 4-semialdehyde. Reaction R02291 (asd), as in step 2 of reaction sequence 5.
3) L-Aspartate 4-semialdehyde <=> (2S,4S)-4-Hydroxy-2,3,4,5-tetrahydrodipicolinate. L-Aspartate 4-semialdehyde + Pyruvate <=> (2S,4S)-4-Hydroxy-2,3,4,5-tetrahydrodipicolinate + H2O (R10147, EC 4.3.3.7). Catalysed by 4-hydroxy-tetrahydrodipicolinate synthase: dapA (SRU_1080), SRU_1435.
4) (2S,4S)-4-Hydroxy-2,3,4,5-tetrahydrodipicolinate <=> 2,3,4,5-Tetrahydrodipicolinate. 2,3,4,5-Tetrahydrodipicolinate + NAD+ + H2O <=> (2S,4S)-4-Hydroxy-2,3,4,5-tetrahydrodipicolinate + NADH + H+ (R04198, EC 1.17.1.8). Catalysed by 4-hydroxy-tetrahydrodipicolinate reductase: dapB (SRU_1081). Alternatively: 2,3,4,5-Tetrahydrodipicolinate + NADP+ + H2O <=> (2S,4S)-4-Hydroxy-2,3,4,5-tetrahydrodipicolinate + NADPH + H+ (R04199, EC 1.17.1.8). Catalysed by 4-hydroxy-tetrahydrodipicolinate reductase: dapB.
5) 2,3,4,5-Tetrahydrodipicolinate <=> LL-2,6-Diaminoheptanedioate. Reaction R07613. No gene is listed for this step.
6) LL-2,6-Diaminoheptanedioate <=> meso-2,6-Diaminoheptanedioate (R02735, EC 5.1.1.7). Catalysed by diaminopimelate epimerase: dapF (SRU_1415).
7) meso-2,6-Diaminoheptanedioate <=> L-Lysine. meso-2,6-Diaminoheptanedioate <=> L-Lysine + CO2 (R00451, EC 4.1.1.20). Catalysed by bifunctional diaminopimelate decarboxylase / aspartate kinase: SRU_0301.

## Reaction sequence 14 (genes listed for only part of it)
1) Phosphoenolpyruvate + D-Erythrose 4-phosphate <=> 2-Dehydro-3-deoxy-D-arabino-heptonate 7-phosphate. Phosphoenolpyruvate + D-Erythrose 4-phosphate + H2O <=> 2-Dehydro-3-deoxy-D-arabino-heptonate 7-phosphate + Orthophosphate (R01826, EC 2.5.1.54). Catalysed by 3-deoxy-7-phosphoheptulonate synthase: SRU_2489.
2) 2-Dehydro-3-deoxy-D-arabino-heptonate 7-phosphate <=> 3-Dehydroquinate. Reaction R03083. No gene is listed for this step.
3) 3-Dehydroquinate <=> 3-Dehydroshikimate. 3-Dehydroquinate <=> 3-Dehydroshikimate + H2O (R03084, EC 4.2.1.10). Catalysed by 3-dehydroquinate dehydratase II: aroQ (SRU_0492).
4) 3-Dehydroshikimate <=> Shikimate. Shikimate + NADP+ <=> 3-Dehydroshikimate + NADPH + H+ (R02413, EC 1.1.1.25). Catalysed by shikimate dehydrogenase: aroE (SRU_2277).
5) Shikimate <=> Shikimate 3-phosphate. ATP + Shikimate <=> ADP + Shikimate 3-phosphate (R02412, EC 2.7.1.71). Catalysed by shikimate kinase: aroK (SRU_0663).
6) Shikimate 3-phosphate <=> 5-O-(1-Carboxyvinyl)-3-phosphoshikimate. Phosphoenolpyruvate + Shikimate 3-phosphate <=> Orthophosphate + 5-O-(1-Carboxyvinyl)-3-phosphoshikimate (R03460, EC 2.5.1.19). Catalysed by 3-phosphoshikimate 1-carboxyvinyltransferase: aroA (SRU_0674).
7) 5-O-(1-Carboxyvinyl)-3-phosphoshikimate <=> Chorismate. 5-O-(1-Carboxyvinyl)-3-phosphoshikimate <=> Chorismate + Orthophosphate (R01714, EC 4.2.3.5). Catalysed by chorismate synthase: aroC (SRU_2063).

## Reaction sequence 15 (genes listed for only part of it)
1) D-Glucose 1-phosphate <=> ADP-glucose. ATP + D-Glucose 1-phosphate <=> Diphosphate + ADP-glucose (R00948, EC 2.7.7.27). Catalysed by glucose-1-phosphate adenylyltransferase: SRU_1929.
2) ADP-glucose <=> Amylose. ADP-glucose + Amylose <=> ADP + Amylose (R02421, EC 2.4.1.21). Catalysed by starch synthase: SRU_0791.
3) Amylose <=> Starch (R02110, EC 2.4.1.18). Catalysed by 1,4-alpha-glucan branching enzyme: glgB (SRU_0846).
4) Starch <=> Maltodextrin. Starch + n H2O <=> (n+1) Maltodextrin (R11261, EC 3.2.1.68). Catalysed by isoamylase: glgX (SRU_0849).
5) Maltodextrin <=> 1-alpha-D-[(1->4)-alpha-D-Glucosyl](n-1)-alpha-D-glucopyranoside. Reaction R01824. No gene is listed for this step.
6) 1-alpha-D-[(1->4)-alpha-D-Glucosyl](n-1)-alpha-D-glucopyranoside <=> alpha,alpha-Trehalose. 1-alpha-D-[(1->4)-alpha-D-Glucosyl](n-1)-alpha-D-glucopyranoside + H2O <=> alpha,alpha-Trehalose + Maltodextrin (R11256, EC 3.2.1.141). Catalysed by maltooligosyltrehalose trehalohydrolase: treZ (SRU_0659).

## Reaction sequence 16 (genes listed for only part of it)
1) Ammonia <=> L-Glutamine. ATP + L-Glutamate + Ammonia <=> ADP + Orthophosphate + L-Glutamine (R00253, EC 6.3.1.2). Catalysed by glutamine synthetase: glnA (SRU_0385).
2) L-Glutamine <=> Carbamoyl phosphate. 2 ATP + L-Glutamine + HCO3- + H2O <=> 2 ADP + Orthophosphate + L-Glutamate + Carbamoyl phosphate (R00575, EC 6.3.5.5). Catalysed by carbamoyl-phosphate synthase large subunit: carB (SRU_0960); carbamoyl-phosphate synthase small subunit: carA (SRU_0959).
3) Carbamoyl phosphate <=> L-Citrulline. Reaction R01398. No gene is listed for this step.
4) L-Citrulline <=> N-(L-Arginino)succinate. ATP + L-Citrulline + L-Aspartate <=> AMP + Diphosphate + N-(L-Arginino)succinate (R01954, EC 6.3.4.5). Catalysed by argininosuccinate synthase: argG (SRU_2214).
5) N-(L-Arginino)succinate <=> L-Arginine. N-(L-Arginino)succinate <=> Fumarate + L-Arginine (R01086, EC 4.3.2.1). Catalysed by argininosuccinate lyase: argH (SRU_2221).
6) L-Arginine <=> CO2 + Ammonia. L-Arginine + 2 H2O <=> L-Ornithine + CO2 + 2 Ammonia (R13308, EC 3.5.3.27). Catalysed by arginine dihydrolase: SRU_1195.

## Reaction sequence 17 (genes listed for only part of it)
1) Acetyl-CoA + Oxaloacetate <=> Citrate. Citrate + CoA <=> Acetyl-CoA + H2O + Oxaloacetate (R00351, EC 2.3.3.1, 2.3.3.5). Catalysed by citrate synthase: citA (SRU_0488).
2) Citrate <=> cis-Aconitate. Citrate <=> cis-Aconitate + H2O (R01325, EC 4.2.1.3). Catalysed by aconitate hydratase: SRU_1477, acnA (SRU_1866).
3) cis-Aconitate <=> Isocitrate. Isocitrate <=> cis-Aconitate + H2O (R01900, EC 4.2.1.3). Catalysed by aconitate hydratase: SRU_1477, acnA.
4) Isocitrate <=> Glyoxylate. Reaction R00479. No gene is listed for this step.
5) Acetyl-CoA + Glyoxylate => (S)-Malate. Reaction R00472 or R00473 then R10612. No gene is listed for this step.
6) (S)-Malate <=> Oxaloacetate. (S)-Malate + NAD+ <=> Oxaloacetate + NADH + H+ (R00342, EC 1.1.1.37). Catalysed by malate dehydrogenase: mdh (SRU_1571).

## Reaction sequence 18 (genes listed for only part of it)
1) L-Valine <=> 3-Methyl-2-oxobutanoic acid. Reaction R01214 (ilvE), as in step 5 of reaction sequence 2.
2) 3-Methyl-2-oxobutanoic acid <=> 2-Dehydropantoate. 5,10-Methylenetetrahydrofolate + 3-Methyl-2-oxobutanoic acid + H2O <=> Tetrahydrofolate + 2-Dehydropantoate (R01226, EC 2.1.2.11). Catalysed by 3-methyl-2-oxobutanoate hydroxymethyltransferase: panB (SRU_1843).
3) 2-Dehydropantoate <=> (R)-Pantoate. Reaction R02472. No gene is listed for this step.
4) New starting compound: L-Aspartate <=> beta-Alanine. L-Aspartate <=> beta-Alanine + CO2 (R00489, EC 4.1.1.11). Catalysed by aspartate 1-decarboxylase: panD (SRU_1412).
5) (R)-Pantoate + beta-Alanine <=> Pantothenate. ATP + (R)-Pantoate + beta-Alanine <=> AMP + Diphosphate + Pantothenate (R02473, EC 6.3.2.1). Catalysed by pantoate--beta-alanine ligase: panC (SRU_1411).

## Reaction sequence 19
1) Chorismate <=> Prephenate (R01715, EC 5.4.99.5). Catalysed by chorismate mutase: SRU_0647.
2) Prephenate <=> Phenylpyruvate. Prephenate <=> Phenylpyruvate + H2O + CO2 (R01373, EC 4.2.1.51). Catalysed by prephenate dehydratase: pheA (SRU_1955).
3) Phenylpyruvate <=> L-Phenylalanine. L-Phenylalanine + 2-Oxoglutarate <=> Phenylpyruvate + L-Glutamate (R00694, EC 2.6.1.1, 2.6.1.9). Catalysed by aspartate aminotransferase: SRU_0938; histidinol-phosphate aminotransferase: hisC.

## Reaction sequence 20 (genes listed for only part of it)
1) Lycopene <=> gamma-Carotene (R05341, EC 5.5.1.19). Catalysed by lycopene beta-cyclase: crtY (SRU_1501).
2) gamma-Carotene <=> beta-Carotene (R03824, EC 5.5.1.19). Catalysed by lycopene beta-cyclase: crtY.
3) beta-Carotene <=> beta-Cryptoxanthin. Reaction R07558. No gene is listed for this step.
4) beta-Cryptoxanthin <=> Zeaxanthin. Reaction R07559. No gene is listed for this step.

## Further reactions
- 7,9,12-Octaketide intermediate 3 <=> Octaketide bicyclic intermediate. 7,9,12-Octaketide intermediate 3 <=> Octaketide bicyclic intermediate + H2O (R09305, EC 4.-.-.-). Catalysed by cyclase: SRU_1352.
- OPC8-CoA <=> trans-2-Enoyl-OPC8-CoA. OPC8-CoA + FAD <=> trans-2-Enoyl-OPC8-CoA + FADH2 (R07888, EC 1.3.3.6). Catalysed by acyl-CoA oxidase: SRU_1701.
- 3-Oxo-OPC8-CoA <=> OPC6-CoA. OPC6-CoA + Acetyl-CoA <=> CoA + 3-Oxo-OPC8-CoA (R07891, EC 2.3.1.16). Catalysed by acetyl-CoA acyltransferase: atoB (SRU_1211), hadHB (SRU_1460).
- OPC6-CoA <=> trans-2-Enoyl-OPC6-CoA. OPC6-CoA + FAD <=> trans-2-Enoyl-OPC6-CoA + FADH2 (R07892, EC 1.3.3.6). Catalysed by acyl-CoA oxidase: SRU_1701.
- 3-Oxo-OPC6-CoA <=> OPC4-CoA. OPC4-CoA + Acetyl-CoA <=> CoA + 3-Oxo-OPC6-CoA (R07895, EC 2.3.1.16). Catalysed by acetyl-CoA acyltransferase: atoB, hadHB.
- OPC4-CoA <=> trans-2-Enoyl-OPC4-CoA. OPC4-CoA + FAD <=> trans-2-Enoyl-OPC4-CoA + FADH2 (R07896, EC 1.3.3.6). Catalysed by acyl-CoA oxidase: SRU_1701.
- 3-Oxo-OPC4-CoA <=> (+)-7-Isojasmonic acid CoA. (+)-7-Isojasmonic acid CoA + Acetyl-CoA <=> CoA + 3-Oxo-OPC4-CoA (R07899, EC 2.3.1.16). Catalysed by acetyl-CoA acyltransferase: atoB, hadHB.
- Acetyl-CoA <=> Acetoacetyl-CoA. 2 Acetyl-CoA <=> CoA + Acetoacetyl-CoA (R00238, EC 2.3.1.16, 2.3.1.9). Catalysed by acetyl-CoA C-acetyltransferase: SRU_1547; acetyl-CoA acyltransferase: atoB, hadHB.
- (S)-3-Hydroxy-3-methylglutaryl-CoA <=> (R)-Mevalonate. (R)-Mevalonate + CoA + 2 NADP+ <=> (S)-3-Hydroxy-3-methylglutaryl-CoA + 2 NADPH + 2 H+ (R02082, EC 1.1.1.34). Catalysed by hydroxymethylglutaryl-CoA reductase (NADPH): SRU_2422.
- 2-Phosphoglycolate <=> Glycolate. 2-Phosphoglycolate + H2O <=> Glycolate + Orthophosphate (R01334, EC 3.1.3.18). Catalysed by phosphoglycolate phosphatase: SRU_1636.
- Glycine <=> L-Serine. 5,10-Methylenetetrahydrofolate + Glycine + H2O <=> Tetrahydrofolate + L-Serine (R00945, EC 2.1.2.1). Catalysed by glycine hydroxymethyltransferase: glyA (SRU_0775).
- Hydroxypyruvate <=> D-Glycerate. D-Glycerate + NAD+ <=> Hydroxypyruvate + NADH + H+ (R01388, EC 1.1.1.26). Catalysed by glyoxylate reductase: SRU_0653.
- Glycine <=> Ammonia. Glycine + Tetrahydrofolate + NAD+ <=> 5,10-Methylenetetrahydrofolate + Ammonia + CO2 + NADH + H+ (R01221, EC 1.4.1.27). Catalysed by glycine cleavage system P protein (glycine dehydrogenase): gcvP (SRU_1257); dihydrolipoyl dehydrogenase: lpdA (SRU_1603); glycine cleavage system T protein (aminomethyltransferase): gcvT (SRU_1617); glycine cleavage system H protein: gcvH (SRU_2076).
- 2-Methoxy-6-all-trans-polyprenyl-1,4-benzoquinol <=> 5-Methoxy-2-methyl-3-(all-trans-polyprenyl)benzene-1,4-diol. S-Adenosyl-L-methionine + 2-Methoxy-6-all-trans-polyprenyl-1,4-benzoquinol <=> S-Adenosyl-L-homocysteine + 5-Methoxy-2-methyl-3-(all-trans-polyprenyl)benzene-1,4-diol (R09737, EC 2.1.1.201). Catalysed by demethylmenaquinone methyltransferase / 2-methoxy-6-polyprenyl-1,4-benzoquinol methylase: ubiE.
- D-Fructose 6-phosphate <=> D-Mannose 6-phosphate. D-Mannose 6-phosphate <=> D-Fructose 6-phosphate (R00772, EC 5.3.1.8). Catalysed by mannose-1-phosphate guanylyltransferase / mannose-6-phosphate isomerase: SRU_1290.
- D-Mannose 6-phosphate <=> D-Mannose 1-phosphate (R01818, EC 5.4.2.8). Catalysed by phosphomannomutase: pgm (SRU_2367).
- D-Mannose 1-phosphate <=> GDP-mannose. GTP + D-Mannose 1-phosphate <=> Diphosphate + GDP-mannose (R00885, EC 2.7.7.13). Catalysed by mannose-1-phosphate guanylyltransferase: manC (SRU_0567); mannose-1-phosphate guanylyltransferase / mannose-6-phosphate isomerase: SRU_1290.
- GDP-mannose <=> GDP-L-galactose (R00889, EC 5.1.3.18). Catalysed by GDP-D-mannose 3', 5'-epimerase: SRU_0618.
- Anthraniloyl-CoA <=> 2-Methylquinolin-4-ol. Anthraniloyl-CoA + 2 Malonyl-CoA <=> 2-Methylquinolin-4-ol + 3 CO2 + 3 CoA (R12049, EC 2.3.1.-). Catalysed by acyl carrier protein: acpP (SRU_2754).
- Indoleglycerol phosphate <=> Indole. Indoleglycerol phosphate <=> Indole + D-Glyceraldehyde 3-phosphate (R02340, EC 4.2.1.20). Catalysed by tryptophan synthase alpha chain: trpA; tryptophan synthase beta chain: trpB.
- L-Methionine <=> S-Adenosyl-L-methionine. Orthophosphate + Diphosphate + S-Adenosyl-L-methionine <=> ATP + L-Methionine + H2O (R00177, EC 2.5.1.6). Catalysed by S-adenosylmethionine synthetase: metK (SRU_2755).
- L-Tryptophan <=> Tryptamine. L-Tryptophan <=> Tryptamine + CO2 (R00685, EC 4.1.1.105, 4.1.1.28). Catalysed by aromatic-L-amino-acid/L-tryptophan decarboxylase: SRU_1258.
- L-Arogenate <=> L-Phenylalanine. L-Arogenate <=> L-Phenylalanine + H2O + CO2 (R00691, EC 4.2.1.51). Catalysed by prephenate dehydratase: pheA.
- L-Histidine => Hercynine. L-Histidine + 3 S-Adenosyl-L-methionine + H+ <=> Hercynine + 3 S-Adenosyl-L-homocysteine (R01169, EC 2.1.1.44). Catalysed by L-histidine Nalpha-methyltransferase: SRU_2002.

The pathway described above: Biosynthesis of secondary metabolites - Salinibacter ruber DSM 13855
KEGG pathway sru01110
Class: Pathway map
